Folate metabolism in Escherichia coli STEC MHI813
Subsystem of AGORA2 Escherichia coli STEC MHI813, a genome-scale metabolic model of Escherichia coli STEC MHI813, version 2.01. It holds 24 reactions and 19 genes.

reaction | equation | compartment | EC | gene rule | PMID
ADCS: 4-amino-4-deoxychorismate synthase | chorismate + L-glutamine -> 4-amino-4-deoxychorismate + L-glutamate | cytosol | 2.6.1.85 | 754089.3.1910_22.peg or 754089.3.3652_21.peg | -
ADCL: 4-aminobenzoate synthase | 4-amino-4-deoxychorismate -> 4-Aminobenzoate + H+ + Pyruvate | cytosol | 4.1.3.38 | 754089.3.1048.peg | -
DHPS: dihydropteroate synthase | 2-Amino-4-hydroxy-6-hydroxymethyl-7,8-dihydropteridine + 4-Aminobenzoate -> Dihydropteroate + H2O | cytosol | 2.5.1.15 | BD16_RS07010 | -
DHFS: dihydrofolate synthase | ATP + Dihydropteroate + L-glutamate -> ADP + 7,8-Dihydrofolate + H+ + phosphate | cytosol | 6.3.2.12 | 754089.3.2507_11_19.peg | -
DHFOR2: dihydrofolate reductase | 7,8-Dihydrofolate + NADP+ <-> Folate + NADPH | cytosol | 1.5.1.3 | BD16_RS15725 or BD16_RS00765 | -
DHFR: Dihydrofolate Reductase | 7,8-Dihydrofolate + H+ + NADPH <-> NADP+ + 5,6,7,8-Tetrahydrofolate | cytosol | 1.5.1.3 | 754089.3.4857_12.peg | -
FPGS_tm: TetrahydrofolateL-glutamate gamma-ligase (ADP-forming) | ATP + L-glutamate + 5,6,7,8-Tetrahydrofolate -> ADP + H+ + phosphate + Tetrahydrofolyl-[Glu](2) | cytosol | 6.3.2.17 | 754089.3.2507_11_19.peg | -
FOLD3: dihydropteroate synthase | 2-Amino-4-hydroxy-6-hydroxymethyl-7,8-dihydropteridine diphosphate + 4-Aminobenzoate -> Dihydropteroate + Diphosphate | cytosol | 2.5.1.15 | 754089.3.3540.peg | -
FPGS7: Folylpolyglutamate Synthetase (10Fthf) | 10-Formyltetrahydrofolate + ATP + 4 L-glutamate -> 10-formyltetrahydrofolate-[Glu](5) + ADP + 3 H2O + H+ + phosphate | cytosol | 6.3.2.17 | BD16_RS11750 and BD16_RS11750 | -
AKP1: alkaline phosphatase (Dihydroneopterin) | 7,8-dihydroneopterin 3-triphosphate(4-) + 3 H2O -> Dihydroneopterin + 2 H+ + 3 phosphate | cytosol | 3.1.3.1 | BD16_RS21990 | -
DHNPA: dihydroneopterin aldolase | Dihydroneopterin -> 2-Amino-4-hydroxy-6-hydroxymethyl-7,8-dihydropteridine + glycolaldehyde | cytosol | 4.1.2.25 | 754089.3.3423_7.peg | -
HPPK: 2-amino-4-hydroxy-6-hydroxymethyldihydropteridine diphosphokinase | 2-Amino-4-hydroxy-6-hydroxymethyl-7,8-dihydropteridine + ATP -> 2-Amino-4-hydroxy-6-hydroxymethyl-7,8-dihydropteridine diphosphate + AMP + H+ | cytosol | 2.7.6.3 | 754089.3.4955.peg | -
DAPMDH: Meso-diaminopimelate D-dehydrogenase | meso-2,6-Diaminoheptanedioate + H2O + NADP+ <-> H+ + L-2-Amino-6-oxopimelate + NADPH + Ammonium | cytosol | 1.4.1.16 | 754089.3.3062.peg | -
DNTPPA: Dihydroneopterin triphosphate pyrophosphatase | 7,8-dihydroneopterin 3-triphosphate(4-) + H2O -> Dihydroneopterin monophosphate + H+ + Diphosphate | cytosol | 3.6.1.- | - | -
DNMPPA: Dihydroneopterin monophosphate dephosphorylase | Dihydroneopterin monophosphate + H2O -> Dihydroneopterin + phosphate | cytosol | 3.6.1.- | - | -
FTHFCL: 5-Formethyltetrahydrofolate Cyclo-Ligase | 5-formyltetrahydrofolate(2-) + ATP -> ADP + 5,10-Methenyltetrahydrofolate + phosphate | cytosol | 6.3.3.2 | BD16_RS08695 | -
MTHFC: Methenyltetrahydrofolate Cyclohydrolase | H2O + 5,10-Methenyltetrahydrofolate <-> 10-Formyltetrahydrofolate + H+ | cytosol | 3.5.4.9 | BD16_RS21245 and BD16_RS21245 | -
FTHFD: formyltetrahydrofolate deformylase | 10-Formyltetrahydrofolate + H2O -> Formate + H+ + 5,6,7,8-Tetrahydrofolate | cytosol | 3.5.1.10 | BD16_RS16105 | -
MTHFD: Methylenetetrahydrofolate Dehydrogenase (NADP) | 5,10-Methylenetetrahydrofolate + NADP+ <-> 5,10-Methenyltetrahydrofolate + NADPH | cytosol | 1.5.1.5 | BD16_RS21245 and BD16_RS21245 | -
METFR: methylenetetrahydrofolate reductase NADPH2 | 5-Methyltetrahydrofolate + NADP+ <-> 2 H+ + 5,10-Methylenetetrahydrofolate + NADPH | cytosol | 1.5.1.20 | BD16_RS03260 | -
r0120: GTP 7, 8-8, 9-Dihydrolase | GTP + H2O -> Formamidopyrimidine nucleoside triphosphate | cytosol | 3.5.4.16 | BD16_RS12615 | -
r0775: Formamidopyrimidine Nucleoside Triphosphate 7, 8-8, 9-Dihydrolase | Formamidopyrimidine nucleoside triphosphate + H2O -> 2,5-Diaminopyrimidine nucleoside triphosphate + Formate + H+ | cytosol | 3.5.4.16 | BD16_RS12615 | -
r0777: GTP 7, 8-8, 9-Dihydrolase | 2,5-Diaminopyrimidine nucleoside triphosphate -> 2,5-Diamino-6-(5-triphosphoryl-3,4-trihydroxy-2-oxopentyl)- amino-4-oxopyrimidine | cytosol | 3.5.4.16 | BD16_RS12615 | -
r0708: 2-Amino-4-Hydroxy-6- (Erythro-1, 2, 3-Trihydroxypropyl) Dihydropteridine Triphosphate 7, 8-8, 9-Dihydrolase | 7,8-dihydroneopterin 3-triphosphate(4-) + H2O -> 2,5-Diamino-6-(5-triphosphoryl-3,4-trihydroxy-2-oxopentyl)- amino-4-oxopyrimidine | cytosol | 3.5.4.16 | BD16_RS12615 | -

Genes: 754089.3.1048.peg, 754089.3.1910_22.peg, 754089.3.3652_21.peg, BD16_RS21990, 754089.3.3062.peg, BD16_RS15725, BD16_RS00765, 754089.3.4857_12.peg, 754089.3.2507_11_19.peg, 754089.3.3423_7.peg, BD16_RS07010, 754089.3.3540.peg, BD16_RS11750, BD16_RS08695, BD16_RS16105, 754089.3.4955.peg, BD16_RS03260, BD16_RS21245, BD16_RS12615